iJDZ836 (ModelSEED/ModelSEEDDatabase): L-isoleucine biosynthesis I (from threonine)
Organism: Neurospora crassa OR74A
4 reactions and 5 genes.

- L-threonine -> 2-oxobutanoate + ammonia + H+ in the cytosol. THREDEHYD-RXN (EC 4.3.1.19), encoded by NCU02450 [NCU02450.5].
- pyruvate + 2-oxobutanoate + H+ -> 2-aceto-2-hydroxy-butanoate + CO2 in the cytosol. ACETOOHBUTSYN-RXN (EC 2.2.1.6), encoded by ilv-4 [NCU01666.5] and NCU07982 [NCU07982.5].
- 2-aceto-2-hydroxy-butanoate + NADPH + H+ -> 2,3-dihydroxy-3-methylvalerate + NADP+ in the cytosol. ACETOOHBUTREDUCTOISOM-RXN (EC 1.1.1.86), encoded by ilv-2 [NCU03608.5].
- 2,3-dihydroxy-3-methylvalerate -> 2-keto-3-methyl-valerate + H2O in the cytosol. DIHYDROXYMETVALDEHYDRAT-RXN (EC 4.2.1.9), encoded by NCU04579 [NCU04579.5].

Genes: NCU02450, ilv-4, NCU07982, NCU04579, ilv-2